Carotenoid biosynthesis in Corynebacterium ulcerans FRC58
Subsystem of 1408268.58 (emmamglass/PATHGENN), a genome-scale metabolic model of Corynebacterium ulcerans FRC58. It holds 3 reactions and 1 gene.
The model file names no subsystems; reactions are grouped by the subsystem or pathway that their identifiers have in BiGG, VMH, KEGG or MetaCyc, so a group may be only a fragment of its pathway.
Gene identifiers with a prefix, such as cul:CULC22_02324, appear to be sequence matches in KEGG and can belong to other species.

1. Prephytoene-Diphosphate Synthase (rxn27520_c), EC 2.5.1.32, 2.5.1.99
   2 Geranylgeranyl diphosphate => PPi + H+ + Prephytoene diphosphate  (cytosol)
   Genes: cul:CULC22_02324

2. Prephytoene-Diphosphate Synthase (rxn28890_c), EC 2.5.1.32
   Prephytoene diphosphate <=> 15-cis-Phytoene + PPi + H+  (cytosol)
   Genes: cul:CULC22_02324

3. PSase (rxn28382_c), EC 2.5.1.32
   Prephytoene diphosphate <=> Phytoene + PPi + H+  (cytosol)
   Genes: cul:CULC22_02324